Sulfur Metabolism (Isethionate) (SMP0441760)

Organism: Pseudomonas stutzeri A1501
Category: Metabolite Pathway / Metabolic
Propagated by homology from SMP0000943

Description
The sulfur metabolism pathway starts in three possible ways. The first is the uptake of sulfate through an active transport reaction via a sulfate transport system containing an ATP-binding protein which hydrolyses ATP. Sulfate is converted by the sulfate adenylyltransferase enzymatic complex to adenosine phosphosulfate through the addition of adenine from a molecule of ATP, along with one phosphate group. Adenosine phosphosulfate is further converted to phoaphoadenosine phosphosulfate through an ATP hydrolysis and dehydrogenation reaction by the adenylyl-sulfate kinase. Phoaphoadenosine phosphosulfate is finally dehydrogenated and converted to sulfite by phosphoadenosine phosphosulfate reductase. This reaction requires magnesium, and adenosine 3',5'-diphosphate is the bi-product. A thioredoxin is also oxidized. Sulfite can also be produced from the dehydrogenation of cyanide along with the conversion of thiosulfate to thiocyanate by the thiosulfate sulfurtransferase enzymatic complex. Sulfite next undergoes a series of reactions that lead to the production of pyruvic acid, which is a precursor for pathways such as gluconeogenesis. The first reaction in this series is the conversion of sulfite to hydrogen sulfide through hygrogenation and the deoxygenation of sulfite to form a water molecule. The reaction is catalyzed by the sulfite reductase [NADPH] flavoprotein alpha and beta components. Siroheme, 4Fe-4S, flavin mononucleotide, and FAD function as cofactors or prosthetic groups. Hydrogen sulfide next undergoes dehydrogenation in a reversible reaction to form L-Cysteine and acetic acid, via the cysteine synthase complex and the coenzyme pyridoxal 5'-phosphate. L-Cysteine is dehydrogenated and converted to 2-aminoacrylic acid (a bronsted acid) and hydrogen sulfide(which may be reused) by a larger enzymatic complex composed of cysteine synthase A/B, protein malY, cystathionine-β-lyase, and tryptophanase, along with the coenzyme pyridoxal 5'-phosphate. 2-aminoacrylic acid isomerizes to 2-iminopropanoate, which along with a water molecule and a hydrogen ion is lastly converted to pyruvic acid and ammonium in a spontaneous fashion. The second possible initial starting point for sulfur metabolism is the import of taurine(an alternate sulfur source) into the cytoplasm via the taurine ABC transporter complex. Taurine, oxoglutaric acid, and oxygen are converted to sulfite by the alpha-ketoglutarate-dependent taurine dioxygenase. Carbon dioxide, succinic acid, and aminoacetaldehyde are bi-products of this reaction. Sulfite next enters pyruvic acid synthesis as already described. The third variant of sulfur metabolism starts with the import of an alkyl sulfate, in this case 1-butanesulfonate, into the cytoplasm via an aliphatic sulfonate ABC transporter complex which hydrolyses ATP. 1-butanesulfonate is dehydrogenated and along with oxygen is converted to sulfite and betaine aldehyde by the FMNH2-dependent alkanesulfonate monooxygenase enzyme. Water and flavin mononucleotide(which is used in a subsequent reaction as a prosthetic group) are also produced. Sulfite is next converted to pyruvic acid by the process already described.